Stanieria-Cyanosphaera (paromita98/RECONSTRUCTION-OF-GENOME-SCALE-METABOLIC-MODEL): adipate degradation
Organism: Stanieria cyanosphaera
23 reactions.

1. Succinate:CoA ligase (ADP-forming), EC 6.2.1.5
   ATP + CoA + Succinate <=> Phosphate + ADP + Succinyl-CoA  (cytosol)

2. Succinyl-CoA:acetyl-CoA C-acyltransferase, EC 2.3.1.9, 2.3.1.16
   CoA + 3-Oxoadipyl-CoA => Acetyl-CoA + Succinyl-CoA  (cytosol)

3. (S)-3-Hydroxybutanoyl-CoA:NAD+ oxidoreductase, EC 1.1.1.35
   NAD + (S)-3-Hydroxybutyryl-CoA <=> H+ + NADH + Acetoacetyl-CoA  (cytosol)

4. Itaconate:CoA ligase (ADP-forming), EC 6.2.1.5
   H+ + ATP + CoA + Itaconate <=> Phosphate + ADP + Itaconyl-CoA  (cytosol)

5. 3-Hydroxypropionyl-CoA hydro-lyase, EC 4.2.1.116
   3-Hydroxypropanoyl-CoA <=> H2O + Acrylyl-CoA  (cytosol)

6. (S)-3-Hydroxyhexadecanoyl-CoA:NAD+ oxidoreductase, EC 1.1.1.35
   NAD + (S)-3-Hydroxyhexadecanoyl-CoA <=> H+ + NADH + 3-Oxopalmitoyl-CoA  (cytosol)

7. (S)-3-Hydroxydodecanoyl-CoA:NAD+ oxidoreductase, EC 1.1.1.35
   NAD + (S)-3-Hydroxydodecanoyl-CoA <=> H+ + NADH + 3-Oxododecanoyl-CoA  (cytosol)

8. (S)-Hydroxydecanoyl-CoA:NAD+ oxidoreductase, EC 1.1.1.35
   NAD + (S)-Hydroxydecanoyl-CoA <=> H+ + NADH + 3-Oxodecanoyl-CoA  (cytosol)

9. (S)-Hydroxyoctanoyl-CoA:NAD+ oxidoreductase, EC 1.1.1.35
   NAD + (S)-Hydroxyoctanoyl-CoA <=> H+ + NADH + 3-Oxooctanoyl-CoA  (cytosol)

10. (S)-Hydroxyhexanoyl-CoA:NAD+ oxidoreductase, EC 1.1.1.35
   NAD + (S)-Hydroxyhexanoyl-CoA <=> H+ + NADH + 3-Oxohexanoyl-CoA  (cytosol)

11. 3alpha,7alpha,24-trihydroxy-5beta-cholestanoyl-CoA:NAD+ oxidoreductase, EC 1.1.1.35
   NAD + 3alpha,7alpha,24-Trihydroxy-5beta-cholestanoyl-CoA <=> H+ + NADH + 3alpha,7alpha-Dihydroxy-5beta-24-oxocholestanoyl-CoA  (cytosol)

12. 3alpha,7alpha,12alpha,24-tetrahydroxy-5beta-cholestanoyl-CoA:NAD+ oxidoreductase, EC 1.1.1.35
   NAD + 3alpha,7alpha,12alpha,24-Tetrahydroxy-5beta-cholestanoyl-CoA <=> H+ + NADH + 3alpha,7alpha,12alpha-Trihydroxy-5beta-24-oxocholestanoyl-CoA  (cytosol)

13. 3alpha,7alpha,12alpha,24-tetrahydroxy-5beta-cholestanoyl-CoA:NAD+ oxidoreductase, EC 1.1.1.35
   NAD + (24R,25R)-3alpha,7alpha,12alpha,24-Tetrahydroxy-5beta-cholestan-26- oyl-CoA <=> H+ + NADH + 3alpha,7alpha,12alpha-Trihydroxy-5beta-24-oxocholestanoyl-CoA  (cytosol)

14. (3S)-3-Hydroxyacyl-CoA:NAD+ oxidoreductase, EC 1.1.1.35
   NAD + (Hydroxymethylphenyl)succinyl-CoA <=> H+ + NADH + Benzoylsuccinyl-CoA  (cytosol)

15. (S)-3-hydroxyacyl-CoA:NAD+ oxidoreductase, EC 1.1.1.35
   H+ + NADH + 3-Oxoadipyl-CoA => NAD + (3S)-3-Hydroxyadipyl-CoA  (cytosol)

16. (3S)-3-Hydroxyacyl-CoA:NAD+ oxidoreductase, EC 1.1.1.35
   NAD + (S)-3-Hydroxyacyl-CoA <=> H+ + NADH + 3-Oxoacyl-CoA  (cytosol)

17. (S)-3-Hydroxytetradecanoyl-CoA:NAD+ oxidoreductase, EC 1.1.1.35
   H+ + NADH + 3-Oxotetradecanoyl-CoA => NAD + (S)-3-Hydroxytetradecanoyl-CoA  (cytosol)

18. rxn07680, EC 1.1.1.35
   NAD + 3-Hydroxy-OPC8-CoA <=> H+ + NADH + 3-Oxo-OPC8-CoA  (cytosol)

19. rxn07684, EC 1.1.1.35
   NAD + 3-Hydroxy-OPC6-CoA <=> H+ + NADH + 3-Oxo-OPC6-CoA  (cytosol)

20. rxn07688, EC 1.1.1.35
   NAD + 3-Hydroxy-OPC4-CoA <=> H+ + NADH + 3-Oxo-OPC4-CoA  (cytosol)

21. 3-hydroxy-5-methylhex-4-enoyl-CoA:NAD+ oxidoreductase, EC 1.1.1.35
   NAD + 3-Hydroxy-5-methylhex-4-enoyl-CoA <=> H+ + NADH + 5-Methyl-3-oxo-4-hexenoyl-CoA  (cytosol)

22. 3-hydroxyacyl-CoA dehydrogenase (3-oxooctadecanoyl-CoA), EC 1.1.1.35
   NAD + (S)-3-Hydroxyoctadecanoyl-CoA => H+ + NADH + 3-Oxostearoyl-CoA  (cytosol)

23. 3-Hydroxy-2-methylpropanoate:NAD+ oxidoreductase, EC 1.1.1.31
   NAD + (2R)-3-hydroxy-2-methylpropanoate <=> H+ + NADH + (2S)-2-methyl-3-oxopropanoate  (cytosol)